Transport, periplasmatic in Escherichia coli KTE208 (part 2 of 6)
Subsystem of AGORA2 Escherichia coli KTE208, a genome-scale metabolic model of Escherichia coli KTE208, version 2.01. It holds 1149 reactions.

179. 2-Oxoglutarate diffusion extracellular to periplasm
   2-Oxoglutarate [extracellular space] <-> 2-Oxoglutarate [periplasm]

180. 2-oxoglutarate reversible transport via symport, periplasmatic
   2-Oxoglutarate [periplasm] + proton [periplasm] <-> 2-Oxoglutarate [cytosol] + proton [cytosol]

181. L-alanyl-L-aspartate diffusion extracellular to periplasm
   L-alanyl-L-aspartate [extracellular space] <-> L-alanyl-L-aspartate [periplasm]

182. L-alanyl-L-aspartate transport via ABC system, periplasmatic
   L-alanyl-L-aspartate [periplasm] + ATP [cytosol] + Water [cytosol] -> ADP [cytosol] + L-alanyl-L-aspartate [cytosol] + proton [cytosol] + hydrogenphosphate [cytosol]

183. L-alanyl-L-glutamine diffusion extracellular to periplasm
   L-alanyl-L-glutamine [extracellular space] <-> L-alanyl-L-glutamine [periplasm]

184. L-alanyl-L-glutamine transport via ABC system, periplasmatic
   L-alanyl-L-glutamine [periplasm] + ATP [cytosol] + Water [cytosol] -> ADP [cytosol] + L-alanyl-L-glutamine [cytosol] + proton [cytosol] + hydrogenphosphate [cytosol]

185. L-alanyl-L-glutamate diffusion extracellular to periplasm
   L-alanyl-L-glutamate [extracellular space] <-> L-alanyl-L-glutamate [periplasm]

186. L-alanyl-L-glutamate transport via ABC system, periplasmatic
   L-alanyl-L-glutamate [periplasm] + ATP [cytosol] + Water [cytosol] -> ADP [cytosol] + L-alanyl-L-glutamate [cytosol] + proton [cytosol] + hydrogenphosphate [cytosol]

187. L-alanylglycine diffusion extracellular to periplasm
   L-alanylglycine [extracellular space] <-> L-alanylglycine [periplasm]

188. L-alanylglycine transport via ABC system, periplasmatic
   L-alanylglycine [periplasm] + ATP [cytosol] + Water [cytosol] -> ADP [cytosol] + L-alanylglycine [cytosol] + proton [cytosol] + hydrogenphosphate [cytosol]

189. L-alanyl-L-histidine diffusion extracellular to periplasm
   L-alanyl-L-histidine [extracellular space] <-> L-alanyl-L-histidine [periplasm]

190. L-alanyl-L-histidine transport via ABC system, periplasmatic
   L-alanyl-L-histidine [periplasm] + ATP [cytosol] + Water [cytosol] -> ADP [cytosol] + L-alanyl-L-histidine [cytosol] + proton [cytosol] + hydrogenphosphate [cytosol]

191. L-alanyl-L-leucine diffusion extracellular to periplasm
   L-alanyl-L-leucine [extracellular space] <-> L-alanyl-L-leucine [periplasm]

192. L-alanyl-L-leucine transport via ABC system, periplasmatic
   L-alanyl-L-leucine [periplasm] + ATP [cytosol] + Water [cytosol] -> ADP [cytosol] + L-alanyl-L-leucine [cytosol] + proton [cytosol] + hydrogenphosphate [cytosol]

193. L-alanyl-L-threonine diffusion extracellular to periplasm
   L-alanyl-L-threonine [extracellular space] <-> L-alanyl-L-threonine [periplasm]

194. L-alanyl-L-threonine transport via ABC system, periplasmatic
   L-alanyl-L-threonine [periplasm] + ATP [cytosol] + Water [cytosol] -> ADP [cytosol] + L-alanyl-L-threonine [cytosol] + proton [cytosol] + hydrogenphosphate [cytosol]

195. D-alanine diffusion extracellular to periplasm
   D-alanine [extracellular space] <-> D-alanine [periplasm]

196. D-Alanine Transport via Proton Symport, periplasmatic
   D-alanine [periplasm] + proton [periplasm] <-> D-alanine [cytosol] + proton [cytosol]

197. L-alanine diffusion extracellular to periplasm
   L-alanine [extracellular space] <-> L-alanine [periplasm]

198. Transport of Alanine via Pat4, periplasmatic
   L-alanine [periplasm] <-> L-alanine [cytosol]

199. L-alanine transport in via proton symport, periplasmatic
   L-alanine [periplasm] + proton [periplasm] -> L-alanine [cytosol] + proton [cytosol]

200. Allantoin diffusion extracellular to periplasm
   Allantoin [extracellular space] <-> Allantoin [periplasm]

201. Allatoin transport in via proton symport, periplasmatic
   Allantoin [periplasm] + proton [periplasm] <-> Allantoin [cytosol] + proton [cytosol]

202. 4-Hydroxyalprazolam Glucuronide diffusion extracellular to periplasm
   4-Hydroxyalprazolam Glucuronide [extracellular space] <-> 4-Hydroxyalprazolam Glucuronide [periplasm]

203. Glucuronate transport in via proton symport 4-Hydroxyalprazolam Glucuronide, periplasmatic
   4-Hydroxyalprazolam Glucuronide [periplasm] + proton [periplasm] -> 4-Hydroxyalprazolam Glucuronide [cytosol] + proton [cytosol]

204. beta-glucuronidase reaction product export 4-Hydroxyalprazolam, periplasmatic
   4-Hydroxyalprazolam [cytosol] -> 4-Hydroxyalprazolam [periplasm]

205. 4-Hydroxyalprazolam diffusion extracellular to periplasm
   4-Hydroxyalprazolam [extracellular space] <-> 4-Hydroxyalprazolam [periplasm]

206. Alpha-Hydroxyalprazolam Glucuronide diffusion extracellular to periplasm
   Alpha-Hydroxyalprazolam Glucuronide [extracellular space] <-> Alpha-Hydroxyalprazolam Glucuronide [periplasm]

207. Glucuronate transport in via proton symport Alpha-Hydroxyalprazolam Glucuronide, periplasmatic
   Alpha-Hydroxyalprazolam Glucuronide [periplasm] + proton [periplasm] -> Alpha-Hydroxyalprazolam Glucuronide [cytosol] + proton [cytosol]

208. beta-glucuronidase reaction product export Alpha-Hydroxyalprazolam, periplasmatic
   Alpha-Hydroxyalprazolam [cytosol] -> Alpha-Hydroxyalprazolam [periplasm]

209. Alpha-Hydroxyalprazolam diffusion extracellular to periplasm
   Alpha-Hydroxyalprazolam [extracellular space] <-> Alpha-Hydroxyalprazolam [periplasm]

210. Desmethylalfentanil Glucuronide (AM14 Glucuronide) diffusion extracellular to periplasm
   Desmethylalfentanil Glucuronide (AM14 Glucuronide) [extracellular space] <-> Desmethylalfentanil Glucuronide (AM14 Glucuronide) [periplasm]

211. Glucuronate transport in via proton symport Desmethylalfentanil Glucuronide (AM14 Glucuronide), periplasmatic
   Desmethylalfentanil Glucuronide (AM14 Glucuronide) [periplasm] + proton [periplasm] -> Desmethylalfentanil Glucuronide (AM14 Glucuronide) [cytosol] + proton [cytosol]

212. beta-glucuronidase reaction product export Desmethylalfentanil (AM14), periplasmatic
   Desmethylalfentanil (AM14) [cytosol] -> Desmethylalfentanil (AM14) [periplasm]

213. Desmethylalfentanil (AM14) diffusion extracellular to periplasm
   Desmethylalfentanil (AM14) [extracellular space] <-> Desmethylalfentanil (AM14) [periplasm]

214. beta-glucuronidase reaction product export AM1c (cyclosporine), periplasmatic
   AM1c (cyclosporine) [cytosol] -> AM1c (cyclosporine) [periplasm]

215. AM1c (cyclosporine) diffusion extracellular to periplasm
   AM1c (cyclosporine) [extracellular space] <-> AM1c (cyclosporine) [periplasm]

216. AM1c-glucuronide (cyclosporine) diffusion extracellular to periplasm
   AM1c-glucuronide (cyclosporine) [extracellular space] <-> AM1c-glucuronide (cyclosporine) [periplasm]

217. Glucuronate transport in via proton symport AM1c-glucuronide (cyclosporine), periplasmatic
   AM1c-glucuronide (cyclosporine) [periplasm] + proton [periplasm] -> AM1c-glucuronide (cyclosporine) [cytosol] + proton [cytosol]

218. N-(4-Hydroxyphenyl)Propanamide Glucuronide (AM5 Glucuronide) diffusion extracellular to periplasm
   N-(4-Hydroxyphenyl)Propanamide Glucuronide (AM5 Glucuronide) [extracellular space] <-> N-(4-Hydroxyphenyl)Propanamide Glucuronide (AM5 Glucuronide) [periplasm]

219. Glucuronate transport in via proton symport N-(4-Hydroxyphenyl)Propanamide Glucuronide (AM5 Glucuronide), periplasmatic
   N-(4-Hydroxyphenyl)Propanamide Glucuronide (AM5 Glucuronide) [periplasm] + proton [periplasm] -> N-(4-Hydroxyphenyl)Propanamide Glucuronide (AM5 Glucuronide) [cytosol] + proton [cytosol]

220. beta-glucuronidase reaction product export N-(4-Hydroxyphenyl)Propanamide (AM5), periplasmatic
   N-(4-Hydroxyphenyl)Propanamide (AM5) [cytosol] -> N-(4-Hydroxyphenyl)Propanamide (AM5) [periplasm]

221. N-(4-Hydroxyphenyl)Propanamide (AM5) diffusion extracellular to periplasm
   N-(4-Hydroxyphenyl)Propanamide (AM5) [extracellular space] <-> N-(4-Hydroxyphenyl)Propanamide (AM5) [periplasm]

222. Desmethylnoralfentanil Glucuronide (AM6 Glucuronide) diffusion extracellular to periplasm
   Desmethylnoralfentanil Glucuronide (AM6 Glucuronide) [extracellular space] <-> Desmethylnoralfentanil Glucuronide (AM6 Glucuronide) [periplasm]

223. Glucuronate transport in via proton symport Desmethylnoralfentanil Glucuronide (AM6 Glucuronide), periplasmatic
   Desmethylnoralfentanil Glucuronide (AM6 Glucuronide) [periplasm] + proton [periplasm] -> Desmethylnoralfentanil Glucuronide (AM6 Glucuronide) [cytosol] + proton [cytosol]

224. beta-glucuronidase reaction product export Desmethylnoralfentanil (AM6), periplasmatic
   Desmethylnoralfentanil (AM6) [cytosol] -> Desmethylnoralfentanil (AM6) [periplasm]

225. Desmethylnoralfentanil (AM6) diffusion extracellular to periplasm
   Desmethylnoralfentanil (AM6) [extracellular space] <-> Desmethylnoralfentanil (AM6) [periplasm]

226. Carboxylamiodarone Glucuronide (M19) diffusion extracellular to periplasm
   Carboxylamiodarone Glucuronide (M19) [extracellular space] <-> Carboxylamiodarone Glucuronide (M19) [periplasm]

227. Glucuronate transport in via proton symport Carboxylamiodarone Glucuronide (M19), periplasmatic
   Carboxylamiodarone Glucuronide (M19) [periplasm] + proton [periplasm] -> Carboxylamiodarone Glucuronide (M19) [cytosol] + proton [cytosol]

228. beta-glucuronidase reaction product export Carboxylamiodarone (M12), periplasmatic
   Carboxylamiodarone (M12) [cytosol] -> Carboxylamiodarone (M12) [periplasm]

229. Carboxylamiodarone (M12) diffusion extracellular to periplasm
   Carboxylamiodarone (M12) [extracellular space] <-> Carboxylamiodarone (M12) [periplasm]

230. Amiodarone Glucuronide (M16) diffusion extracellular to periplasm
   Amiodarone Glucuronide (M16) [extracellular space] <-> Amiodarone Glucuronide (M16) [periplasm]

231. Glucuronate transport in via proton symport Amiodarone Glucuronide (M16), periplasmatic
   Amiodarone Glucuronide (M16) [periplasm] + proton [periplasm] -> Amiodarone Glucuronide (M16) [cytosol] + proton [cytosol]

232. beta-glucuronidase reaction product export Amiodarone, periplasmatic
   Amiodarone [cytosol] -> Amiodarone [periplasm]

233. Amiodarone diffusion extracellular to periplasm
   Amiodarone [extracellular space] <-> Amiodarone [periplasm]

234. Amantadine M6 Glucuronide diffusion extracellular to periplasm
   Amantadine M6 Glucuronide [extracellular space] <-> Amantadine M6 Glucuronide [periplasm]

235. Glucuronate transport in via proton symport Amantadine M6 Glucuronide, periplasmatic
   Amantadine M6 Glucuronide [periplasm] + proton [periplasm] -> Amantadine M6 Glucuronide [cytosol] + proton [cytosol]

236. beta-glucuronidase reaction product export Oxidation Product Of M3 M6, periplasmatic
   Oxidation Product Of M3 M6 [cytosol] -> Oxidation Product Of M3 M6 [periplasm]

237. Oxidation Product Of M3 M6 diffusion extracellular to periplasm
   Oxidation Product Of M3 M6 [extracellular space] <-> Oxidation Product Of M3 M6 [periplasm]

238. 4-Aminobenzoylglycine Glucuronide diffusion extracellular to periplasm
   4-Aminobenzoylglycine Glucuronide [extracellular space] <-> 4-Aminobenzoylglycine Glucuronide [periplasm]

239. Glucuronate transport in via proton symport 4-Aminobenzoylglycine Glucuronide, periplasmatic
   4-Aminobenzoylglycine Glucuronide [periplasm] + proton [periplasm] -> 4-Aminobenzoylglycine Glucuronide [cytosol] + proton [cytosol]

240. beta-glucuronidase reaction product export 4-Aminobenzoylglycine, periplasmatic
   4-Aminobenzoylglycine [cytosol] -> 4-Aminobenzoylglycine [periplasm]

241. 4-Aminobenzoylglycine diffusion extracellular to periplasm
   4-Aminobenzoylglycine [extracellular space] <-> 4-Aminobenzoylglycine [periplasm]

242. 7-Amino Nitrozepam diffusion extracellular to periplasm
   7-Amino Nitrozepam [extracellular space] <-> 7-Amino Nitrozepam [periplasm]

243. L-arabinose diffusion extracellular to periplasm
   L-arabinose [extracellular space] <-> L-arabinose [periplasm]

244. L-arabinose transport via ABC system, periplasmatic, EC 3.6.3.17
   L-arabinose [periplasm] + ATP [cytosol] + Water [cytosol] -> ADP [cytosol] + L-arabinose [cytosol] + proton [cytosol] + hydrogenphosphate [cytosol]

245. L-arabinose transport via proton symport, periplasmatic
   L-arabinose [periplasm] + proton [periplasm] <-> L-arabinose [cytosol] + proton [cytosol]

246. Arbutin diffusion extracellular to periplasm
   Arbutin [extracellular space] <-> Arbutin [periplasm]

247. arbutin transport via PEP:Pyr PTS, periplasmatic
   Arbutin [periplasm] + Phosphoenolpyruvate [cytosol] -> Arbutin 6-phosphate [cytosol] + Pyruvate [cytosol]

248. L-arginine diffusion extracellular to periplasm
   L-arginine [extracellular space] <-> L-arginine [periplasm]

249. Y+Lat2 Utilized Transport, periplasmatic
   L-arginine [periplasm] + Ornithine [cytosol] <-> L-arginine [cytosol] + Ornithine [periplasm]

250. ornithine transport via ABC system, periplasmatic, EC 3.6.3.21
   ATP [cytosol] + Water [cytosol] + Ornithine [periplasm] -> ADP [cytosol] + proton [cytosol] + Ornithine [cytosol] + hydrogenphosphate [cytosol]

251. Ornithine diffusion extracellular to periplasm
   Ornithine [extracellular space] <-> Ornithine [periplasm]

252. L-asparagine diffusion extracellular to periplasm
   L-asparagine [extracellular space] <-> L-asparagine [periplasm]

253. L-asparagine reversible transport via proton symport, periplasmatic
   L-asparagine [periplasm] + proton [periplasm] <-> L-asparagine [cytosol] + proton [cytosol]

254. arsenite diffusion extracellular to periplasm
   arsenite [extracellular space] <-> arsenite [periplasm]

255. arsenite transport via diffusion, periplasmatic
   arsenite [periplasm] <-> arsenite [cytosol]

256. arsenate diffusion extracellular to periplasm
   arsenate [extracellular space] <-> arsenate [periplasm]

257. Arsenate transport via permease, periplasmatic
   arsenate [periplasm] <-> arsenate [cytosol]

258. L-aspartate diffusion extracellular to periplasm
   L-aspartate [extracellular space] <-> L-aspartate [periplasm]

259. L-aspartate transport via ABC system, periplasmatic, EC 3.6.3.21
   L-aspartate [periplasm] + ATP [cytosol] + Water [cytosol] -> ADP [cytosol] + L-aspartate [cytosol] + proton [cytosol] + hydrogenphosphate [cytosol]

260. Aspartate transport via proton symport (2 H) irreversible, periplasmatic
   L-aspartate [periplasm] + 2 proton [periplasm] -> L-aspartate [cytosol] + 2 proton [cytosol]

261. L-asparate transport via proton symport (3 H), periplasmatic
   L-aspartate [periplasm] + 3 proton [periplasm] -> L-aspartate [cytosol] + 3 proton [cytosol]

262. beta-glucuronidase reaction product export atorvastatin-acid, periplasmatic
   atorvastatin-acid [cytosol] -> atorvastatin-acid [periplasm]

263. atorvastatin-acid diffusion extracellular to periplasm
   atorvastatin-acid [extracellular space] <-> atorvastatin-acid [periplasm]

264. atorvastatin-acyl-glucuronide / G2 diffusion extracellular to periplasm
   atorvastatin-acyl-glucuronide / G2 [extracellular space] <-> atorvastatin-acyl-glucuronide / G2 [periplasm]

265. Glucuronate transport in via proton symport atorvastatin-acyl-glucuronide / G2, periplasmatic
   atorvastatin-acyl-glucuronide / G2 [periplasm] + proton [periplasm] -> atorvastatin-acyl-glucuronide / G2 [cytosol] + proton [cytosol]

266. atorvastatin-ether-glucuronide -G1 diffusion extracellular to periplasm
   atorvastatin-ether-glucuronide -G1 [extracellular space] <-> atorvastatin-ether-glucuronide -G1 [periplasm]

267. Glucuronate transport in via proton symport atorvastatin-ether-glucuronide -G1, periplasmatic
   atorvastatin-ether-glucuronide -G1 [periplasm] + proton [periplasm] -> atorvastatin-ether-glucuronide -G1 [cytosol] + proton [cytosol]

268. atorvastatin-lactone-ether-glucuronide / G3 diffusion extracellular to periplasm
   atorvastatin-lactone-ether-glucuronide / G3 [extracellular space] <-> atorvastatin-lactone-ether-glucuronide / G3 [periplasm]

269. Glucuronate transport in via proton symport atorvastatin-lactone-ether-glucuronide / G3, periplasmatic
   atorvastatin-lactone-ether-glucuronide / G3 [periplasm] + proton [periplasm] -> atorvastatin-lactone-ether-glucuronide / G3 [cytosol] + proton [cytosol]

270. beta-glucuronidase reaction product export atorvastatin-lactone, periplasmatic
   atorvastatin-lactone [cytosol] -> atorvastatin-lactone [periplasm]

271. atorvastatin-lactone diffusion extracellular to periplasm
   atorvastatin-lactone [extracellular space] <-> atorvastatin-lactone [periplasm]

272. Bis-(P-Hydroxy-Phenyl)-Pyridyl-2-Methane Glucuronide diffusion extracellular to periplasm
   Bis-(P-Hydroxy-Phenyl)-Pyridyl-2-Methane Glucuronide [extracellular space] <-> Bis-(P-Hydroxy-Phenyl)-Pyridyl-2-Methane Glucuronide [periplasm]

273. Glucuronate transport in via proton symport Bis-(P-Hydroxy-Phenyl)-Pyridyl-2-Methane Glucuronide, periplasmatic
   Bis-(P-Hydroxy-Phenyl)-Pyridyl-2-Methane Glucuronide [periplasm] + proton [periplasm] -> Bis-(P-Hydroxy-Phenyl)-Pyridyl-2-Methane Glucuronide [cytosol] + proton [cytosol]

274. beta-glucuronidase reaction product export (Bis-(P-Hydroxyphenyl)-Pyridyl-2-Methane, periplasmatic
   (Bis-(P-Hydroxyphenyl)-Pyridyl-2-Methane [cytosol] -> (Bis-(P-Hydroxyphenyl)-Pyridyl-2-Methane [periplasm]

275. (Bis-(P-Hydroxyphenyl)-Pyridyl-2-Methane diffusion extracellular to periplasm
   (Bis-(P-Hydroxyphenyl)-Pyridyl-2-Methane [extracellular space] <-> (Bis-(P-Hydroxyphenyl)-Pyridyl-2-Methane [periplasm]

276. beta-glucuronidase reaction product export BILR 355, periplasmatic
   BILR 355 [cytosol] -> BILR 355 [periplasm]

277. BILR 355 diffusion extracellular to periplasm
   BILR 355 [extracellular space] <-> BILR 355 [periplasm]

278. BILR M10 diffusion extracellular to periplasm
   BILR M10 [extracellular space] <-> BILR M10 [periplasm]

279. Glucuronate transport in via proton symport BILR M10, periplasmatic
   BILR M10 [periplasm] + proton [periplasm] -> BILR M10 [cytosol] + proton [cytosol]

280. BILR M12 diffusion extracellular to periplasm
   BILR M12 [extracellular space] <-> BILR M12 [periplasm]

281. Glucuronate transport in via proton symport BILR M12, periplasmatic
   BILR M12 [periplasm] + proton [periplasm] -> BILR M12 [cytosol] + proton [cytosol]

282. beta-glucuronidase reaction product export BILR M14, periplasmatic
   BILR M14 [cytosol] -> BILR M14 [periplasm]

283. BILR M14 diffusion extracellular to periplasm
   BILR M14 [extracellular space] <-> BILR M14 [periplasm]

284. BILR M15 diffusion extracellular to periplasm
   BILR M15 [extracellular space] <-> BILR M15 [periplasm]

285. Glucuronate transport in via proton symport BILR M15, periplasmatic
   BILR M15 [periplasm] + proton [periplasm] -> BILR M15 [cytosol] + proton [cytosol]

286. BILR M16 diffusion extracellular to periplasm
   BILR M16 [extracellular space] <-> BILR M16 [periplasm]

287. Glucuronate transport in via proton symport BILR M16, periplasmatic
   BILR M16 [periplasm] + proton [periplasm] -> BILR M16 [cytosol] + proton [cytosol]

288. beta-glucuronidase reaction product export BILR M7, periplasmatic
   BILR M7 [cytosol] -> BILR M7 [periplasm]

289. BILR M7 diffusion extracellular to periplasm
   BILR M7 [extracellular space] <-> BILR M7 [periplasm]

290. Bosentan Glucuronide diffusion extracellular to periplasm
   Bosentan Glucuronide [extracellular space] <-> Bosentan Glucuronide [periplasm]

291. Glucuronate transport in via proton symport Bosentan Glucuronide, periplasmatic
   Bosentan Glucuronide [periplasm] + proton [periplasm] -> Bosentan Glucuronide [cytosol] + proton [cytosol]

292. beta-glucuronidase reaction product export Bosentan, periplasmatic
   Bosentan [cytosol] -> Bosentan [periplasm]

293. Bosentan diffusion extracellular to periplasm
   Bosentan [extracellular space] <-> Bosentan [periplasm]

294. Biotin diffusion extracellular to periplasm
   Biotin [extracellular space] <-> Biotin [periplasm]

295. Biotin uptake via permease (reversible), periplasmatic
   Biotin [periplasm] <-> Biotin [cytosol]

296. butanesulfonate diffusion extracellular to periplasm
   butanesulfonate [extracellular space] <-> butanesulfonate [periplasm]

297. butanesulfonate transport via ABC system, periplasmatic
   ATP [cytosol] + butanesulfonate [periplasm] + Water [cytosol] -> ADP [cytosol] + butanesulfonate [cytosol] + proton [cytosol] + hydrogenphosphate [cytosol]

298. butyrate diffusion extracellular to periplasm
   Butyrate [extracellular space] <-> Butyrate [periplasm]

299. Butyrate Transport via Proton Symport, Reversible, periplasmatic
   Butyrate [periplasm] + proton [periplasm] <-> Butyrate [cytosol] + proton [cytosol]

300. Benzamide transport via proton symport, periplasm
   Benzamide [periplasm] + proton [periplasm] <-> Benzamide [cytosol] + proton [cytosol]

301. Benzoic Acid Glucuronide diffusion extracellular to periplasm
   Benzoic Acid Glucuronide [extracellular space] <-> Benzoic Acid Glucuronide [periplasm]

302. Glucuronate transport in via proton symport Benzoic Acid Glucuronide, periplasmatic
   Benzoic Acid Glucuronide [periplasm] + proton [periplasm] -> Benzoic Acid Glucuronide [cytosol] + proton [cytosol]

303. beta-glucuronidase reaction product export Benzoate, periplasmatic
   benzoate [cytosol] -> benzoate [periplasm]

304. benzoate diffusion extracellular to periplasm
   benzoate [extracellular space] <-> benzoate [periplasm]

305. chenodeoxycholate diffusion extracellular to periplasm
   chenodeoxycholate [extracellular space] <-> chenodeoxycholate [periplasm]

306. Bile acid transport, chenodeoxycholate, periplasmatic
   chenodeoxycholate [periplasm] + proton [periplasm] <-> chenodeoxycholate [cytosol] + proton [cytosol]

307. calcium(2+) diffusion extracellular to periplasm, EC 3.6.3.8
   calcium(2+) [extracellular space] <-> calcium(2+) [periplasm]

308. Calcium transport via proton antiport, irreversible, periplasmatic
   calcium(2+) [periplasm] + proton [cytosol] -> calcium(2+) [cytosol] + proton [periplasm]

309. S-carboxy ibuprofen glucuronide diffusion extracellular to periplasm
   S-carboxy ibuprofen glucuronide [extracellular space] <-> S-carboxy ibuprofen glucuronide [periplasm]

310. Glucuronate transport in via proton symport (in),S-carboxy ibuprofen glucuronide, periplasmatic
   S-carboxy ibuprofen glucuronide [periplasm] + proton [periplasm] -> S-carboxy ibuprofen glucuronide [cytosol] + proton [cytosol]

311. beta-glucuronidase reaction product export,S-carboxy ibuprofen, periplasmatic
   S-carboxy ibuprofen [cytosol] -> S-carboxy ibuprofen [periplasm]

312. S-carboxy ibuprofen diffusion extracellular to periplasm
   S-carboxy ibuprofen [extracellular space] <-> S-carboxy ibuprofen [periplasm]

313. Cob(I)alamin diffusion extracellular to periplasm
   Cob(I)alamin [extracellular space] <-> Cob(I)alamin [periplasm]

314. Cob(1)alamin transport via ABC system, periplasmatic, EC 3.6.3.33
   ATP [cytosol] + Cob(I)alamin [periplasm] + Water [cytosol] -> ADP [cytosol] + Cob(I)alamin [cytosol] + proton [cytosol] + hydrogenphosphate [cytosol]

315. Cobalamin secretion, periplasmatic
   Cob(I)alamin [cytosol] -> Cob(I)alamin [periplasm]

316. Cob(II)alamin diffusion extracellular to periplasm
   Cob(II)alamin [extracellular space] <-> Cob(II)alamin [periplasm]

317. Cob(II)alamin transport via ABC system, periplasmatic
   ATP [cytosol] + Cob(II)alamin [periplasm] + Water [cytosol] -> ADP [cytosol] + Cob(II)alamin [cytosol] + proton [cytosol] + hydrogenphosphate [cytosol]

318. Carbamazepine Glucuronide diffusion extracellular to periplasm
   Carbamazepine Glucuronide [extracellular space] <-> Carbamazepine Glucuronide [periplasm]

319. Glucuronate transport in via proton symport Carbamazepine Glucuronide, periplasmatic
   Carbamazepine Glucuronide [periplasm] + proton [periplasm] -> Carbamazepine Glucuronide [cytosol] + proton [cytosol]

320. beta-glucuronidase reaction product export Carbamazepine, periplasmatic
   Carbamazepine [cytosol] -> Carbamazepine [periplasm]

321. Carbamazepine diffusion extracellular to periplasm
   Carbamazepine [extracellular space] <-> Carbamazepine [periplasm]

322. cadmium transport out via ABC system, periplasmatic
   ATP [cytosol] + Cadmium [cytosol] + Water [cytosol] -> ADP [cytosol] + Cadmium [periplasm] + proton [cytosol] + hydrogenphosphate [cytosol]

323. Cadmium diffusion extracellular to periplasm
   Cadmium [extracellular space] <-> Cadmium [periplasm]

324. CD6168 Glucuronide diffusion extracellular to periplasm
   CD6168 Glucuronide [extracellular space] <-> CD6168 Glucuronide [periplasm]

325. Glucuronate transport in via proton symport CD6168 Glucuronide, periplasmatic
   CD6168 Glucuronide [periplasm] + proton [periplasm] -> CD6168 Glucuronide [cytosol] + proton [cytosol]

326. beta-glucuronidase reaction product export CD6168, periplasmatic
   CD6168 [cytosol] -> CD6168 [periplasm]

327. CD6168 diffusion extracellular to periplasm
   CD6168 [extracellular space] <-> CD6168 [periplasm]

328. L-cysteinylglycine diffusion extracellular to periplasm
   L-cysteinylglycine [extracellular space] <-> L-cysteinylglycine [periplasm]

329. L-cysteinylglycine transport via ABC system, periplasmatic
   ATP [cytosol] + L-cysteinylglycine [periplasm] + Water [cytosol] -> ADP [cytosol] + L-cysteinylglycine [cytosol] + proton [cytosol] + hydrogenphosphate [cytosol]

330. Chloramphenicol 3-Glucuronide diffusion extracellular to periplasm
   Chloramphenicol 3-Glucuronide [extracellular space] <-> Chloramphenicol 3-Glucuronide [periplasm]

331. Glucuronate transport in via proton symport Chloramphenicol 3-Glucuronide, periplasmatic
   Chloramphenicol 3-Glucuronide [periplasm] + proton [periplasm] -> Chloramphenicol 3-Glucuronide [cytosol] + proton [cytosol]

332. beta-glucuronidase reaction product export Chloramphenicol, periplasmatic
   Chloramphenicol [cytosol] -> Chloramphenicol [periplasm]

333. Chloramphenicol diffusion extracellular to periplasm
   Chloramphenicol [extracellular space] <-> Chloramphenicol [periplasm]

334. Cholate diffusion extracellular to periplasm
   Cholate [extracellular space] <-> Cholate [periplasm]

335. Bile acid transport, cholate, periplasmatic
   Cholate [periplasm] + proton [periplasm] <-> Cholate [cytosol] + proton [cytosol]

336. Choline diffusion extracellular to periplasm
   Choline [extracellular space] <-> Choline [periplasm]

337. choline transport via proton symport, reversible, periplasmatic
   Choline [periplasm] + proton [periplasm] <-> Choline [cytosol] + proton [cytosol]

338. Citrate diffusion extracellular to periplasm
   Citrate [extracellular space] <-> Citrate [periplasm]

339. Citrate transport via succinate antiport, periplasmatic
   Citrate [periplasm] + Succinate [cytosol] <-> Citrate [cytosol] + Succinate [periplasm]

340. succinate transport via proton symport (2 H), periplasmatic
   2 proton [periplasm] + Succinate [periplasm] -> 2 proton [cytosol] + Succinate [cytosol]

341. Succinate transport via diffusion, periplasmatic
   Succinate [cytosol] <-> Succinate [periplasm]

342. Succintate transport via proton symport (3 H), periplasmatic
   3 proton [periplasm] + Succinate [periplasm] -> 3 proton [cytosol] + Succinate [cytosol]

343. Succinate diffusion extracellular to periplasm
   Succinate [extracellular space] <-> Succinate [periplasm]

344. iron (III) dicitrate transport via ABC system, periplasmatic
   ATP [cytosol] + 2 Citrate [periplasm] + Fe3+ [periplasm] + Water [cytosol] -> ADP [cytosol] + 2 Citrate [cytosol] + Fe3+ [cytosol] + proton [cytosol] + hydrogenphosphate [cytosol]

345. Carboxycelecoxib Glucuronide diffusion extracellular to periplasm
   Carboxycelecoxib Glucuronide [extracellular space] <-> Carboxycelecoxib Glucuronide [periplasm]

346. Glucuronate transport in via proton symport Carboxycelecoxib Glucuronide, periplasmatic
   Carboxycelecoxib Glucuronide [periplasm] + proton [periplasm] -> Carboxycelecoxib Glucuronide [cytosol] + proton [cytosol]

347. beta-glucuronidase reaction product export Carboxycelecoxib, periplasmatic
   Carboxycelecoxib [cytosol] -> Carboxycelecoxib [periplasm]

348. Carboxycelecoxib diffusion extracellular to periplasm
   Carboxycelecoxib [extracellular space] <-> Carboxycelecoxib [periplasm]

349. Celecoxib Glucuronide diffusion extracellular to periplasm
   Celecoxib Glucuronide [extracellular space] <-> Celecoxib Glucuronide [periplasm]

350. Glucuronate transport in via proton symport Celecoxib Glucuronide, periplasmatic
   Celecoxib Glucuronide [periplasm] + proton [periplasm] -> Celecoxib Glucuronide [cytosol] + proton [cytosol]

351. beta-glucuronidase reaction product export Celecoxib, periplasmatic
   Celecoxib [cytosol] -> Celecoxib [periplasm]

352. Celecoxib diffusion extracellular to periplasm
   Celecoxib [extracellular space] <-> Celecoxib [periplasm]

353. beta-glucuronidase reaction product export Clopidogrel Carboxylic Acid, periplasmatic
   Clopidogrel Carboxylic Acid [cytosol] -> Clopidogrel Carboxylic Acid [periplasm]

354. Clopidogrel Carboxylic Acid diffusion extracellular to periplasm
   Clopidogrel Carboxylic Acid [extracellular space] <-> Clopidogrel Carboxylic Acid [periplasm]

355. Clopidogrel Acyl-Beta-D-Glucuronide diffusion extracellular to periplasm
   Clopidogrel Acyl-Beta-D-Glucuronide [extracellular space] <-> Clopidogrel Acyl-Beta-D-Glucuronide [periplasm]

356. Glucuronate transport in via proton symport Clopidogrel Acyl-Beta-D-Glucuronide, periplasmatic
   Clopidogrel Acyl-Beta-D-Glucuronide [periplasm] + proton [periplasm] -> Clopidogrel Acyl-Beta-D-Glucuronide [cytosol] + proton [cytosol]

357. Chloride diffusion extracellular to periplasm
   Chloride [extracellular space] <-> Chloride [periplasm]

358. Major Facilitator(MFS) TCDB:2.A.1.14.6, periplasmatic
   Chloride [periplasm] <-> Chloride [cytosol]

359. carbon dioxide diffusion extracellular to periplasm
   Carbon dioxide [extracellular space] <-> Carbon dioxide [periplasm]

360. CO2 Transporter via Diffusion, periplasmatic
   Carbon dioxide [periplasm] <-> Carbon dioxide [cytosol]

361. Co2+ diffusion extracellular to periplasm
   Co2+ [extracellular space] <-> Co2+ [periplasm]

362. cobalt transport in/out via permease (no H+), periplasmatic
   Co2+ [cytosol] <-> Co2+ [periplasm]

363. L-Carnitine diffusion extracellular to periplasm
   L-Carnitine [extracellular space] <-> L-Carnitine [periplasm]

364. Carnitine/butyrobetaine antiporter, periplasmatic
   L-Carnitine [periplasm] + gamma-butyrobetaine [cytosol] <-> L-Carnitine [cytosol] + gamma-butyrobetaine [periplasm]

365. gamma-butyrobetaine diffusion extracellular to periplasm
   gamma-butyrobetaine [extracellular space] <-> gamma-butyrobetaine [periplasm]

366. beta-glucuronidase reaction product export cerivastatin-M1, periplasmatic
   cerivastatin-M1 [cytosol] -> cerivastatin-M1 [periplasm]

367. cerivastatin-M1 diffusion extracellular to periplasm
   cerivastatin-M1 [extracellular space] <-> cerivastatin-M1 [periplasm]

368. beta-glucuronidase reaction product export cerivastatin-M23, periplasmatic
   cerivastatin-M23 [cytosol] -> cerivastatin-M23 [periplasm]

369. cerivastatin-M23 diffusion extracellular to periplasm
   cerivastatin-M23 [extracellular space] <-> cerivastatin-M23 [periplasm]

370. crotonobetaine diffusion extracellular to periplasm
   crotonobetaine [extracellular space] <-> crotonobetaine [periplasm]

371. Crotonobetaine transport, periplasmatic
   crotonobetaine [cytosol] -> crotonobetaine [periplasm]

372. Cu2+ diffusion extracellular to periplasm
   Cu2+ [extracellular space] <-> Cu2+ [periplasm]

373. Copper transport via ABC system, periplasmatic
   ATP [cytosol] + Cu2+ [periplasm] + Water [cytosol] -> ADP [cytosol] + Cu2+ [cytosol] + proton [cytosol] + hydrogenphosphate [cytosol]

374. Copper export via ATPase, periplasmatic
   ATP [cytosol] + Cu2+ [cytosol] + Water [cytosol] -> ADP [cytosol] + Cu2+ [periplasm] + proton [cytosol] + hydrogenphosphate [cytosol]

375. cerivastatin-M1-glucuronide diffusion extracellular to periplasm
   cerivastatin-M1-glucuronide [extracellular space] <-> cerivastatin-M1-glucuronide [periplasm]